One subsystem of Model Exported from COBRA Toolbox (HerbertYao/algal-pcFBA), a genome-scale metabolic model of an organism or community that the file does not name: 16 reactions and 12 genes.

- NAD+ + 11-cis-Retinol => H+ + Reduced nicotinamide adenine dinucleotide + 11-cis-Retinal in the eyespot. 11-cis-retinol:NAD oxidoreductase, no gene assigned.
- H+ + Reduced nicotinamide adenine dinucleotide + Retinal => NAD+ + Retinol in the eyespot. Retinol:NAD oxidoreductase, no gene assigned.
- Retinol + Acetyl coenzyme A => CoA + all-trans-Retinyl acetate in the eyespot. Acetyl-CoA:retinol O-acyltransferase, encoded by CHLREDRAFT_190539 or CHLREDRAFT_188937 or CHLREDRAFT_184281 or CHLREDRAFT_180240.
- H2O + all-trans-Retinyl acetate => H+ + 11-cis-Retinol + Acetate in the eyespot. All-trans-retinyl ester isomerohydrolase (acetate-utilizing), encoded by CHLREDRAFT_141185.
- 11-cis-Retinol + NADP+ => H+ + 11-cis-Retinal + Reduced nicotinamide adenine dinucleotide phosphate in the eyespot. 11-cis-retinol: NADP oxidoreductase, no gene assigned.
- H+ + Reduced nicotinamide adenine dinucleotide phosphate + Retinal => NADP+ + Retinol in the eyespot. Retinol: NADP oxidoreductase, no gene assigned.
- H+ + Reduced nicotinamide adenine dinucleotide phosphate + Retinol => NADP+ + 13,14-Dihydroretinol in the eyespot. Retinol saturase, encoded by CHLREDRAFT_176572 or CHLREDRAFT_196597 or CHLREDRAFT_130438.
- Retinol + Hexadecanoyl-CoA => CoA + all-trans-Retinyl palmitate in the eyespot. Palmitoyl-CoA:retinol O-acyltransferase (trans-retinol), encoded by CHLREDRAFT_190539 or CHLREDRAFT_188937 or CHLREDRAFT_184281 or CHLREDRAFT_180240.
- H2O + all-trans-Retinyl palmitate => H+ + 11-cis-Retinol + Hexadecanoic acid in the eyespot. All-trans-retinyl ester isomerohydrolase (palmitate-utilizing), encoded by CHLREDRAFT_141185.
- 11-cis-Retinol + Hexadecanoyl-CoA => CoA + 11-cis-Retinyl palmitate in the eyespot. Palmitoyl-CoA:retinol O-acyltransferase (cis-retinol), encoded by CHLREDRAFT_190539 or CHLREDRAFT_188937 or CHLREDRAFT_184281 or CHLREDRAFT_180240.
- 11-cis-Retinyl palmitate + H2O => 11-cis-Retinol + Hexadecanoic acid in the eyespot. 11-cis-Retinyl-palmitate acylhydrolase (EC 3.1.1.63), no gene assigned.
- 2 H+ + 11-cis-Retinal => H2O + Rhodopsin in the eyespot. Rhodopsin retinyltransferase (spontaneous), encoded by CHLREDRAFT_152047 or CHLREDRAFT_126346 or CHLREDRAFT_182032 or CHLREDRAFT_193299.
- 1.6 Photon + Rhodopsin => Bathorhodopsin in the eyespot. Rhodopsin photoisomerase (spontaneous, light-requiring), encoded by CHLREDRAFT_152047 or CHLREDRAFT_126346 or CHLREDRAFT_182032 or CHLREDRAFT_193299.
- Bathorhodopsin => Lumirhodopsin in the eyespot. Bathorhodopsin isomerase (spontaneous), encoded by CHLREDRAFT_152047 or CHLREDRAFT_126346 or CHLREDRAFT_182032 or CHLREDRAFT_193299.
- Lumirhodopsin => Metarhodopsin in the eyespot. Lumirhodopsin isomerase (spontaneous), encoded by CHLREDRAFT_152047 or CHLREDRAFT_126346 or CHLREDRAFT_182032 or CHLREDRAFT_193299.
- Metarhodopsin + H2O => 2 H+ + Retinal in the eyespot. Metarhodopsin hydrolase (spontaneous), encoded by CHLREDRAFT_152047 or CHLREDRAFT_126346 or CHLREDRAFT_182032 or CHLREDRAFT_193299.

Genes: CHLREDRAFT_152047, CHLREDRAFT_126346, CHLREDRAFT_182032, CHLREDRAFT_193299, CHLREDRAFT_190539, CHLREDRAFT_188937, CHLREDRAFT_184281, CHLREDRAFT_180240, CHLREDRAFT_141185, CHLREDRAFT_176572, CHLREDRAFT_196597, CHLREDRAFT_130438

Subsystem: Chlamydomonas eyespot